B_fragilis_HM_710 (behzadk/ParaGEM): Folate Metabolism
Organism: an organism or community that the file does not name
15 reactions and 13 genes.
The model file names no subsystems; reactions are grouped by the subsystem or pathway that their identifiers have in BiGG, VMH, KEGG or MetaCyc, so a group may be only a fragment of its pathway.

1. Alkaline phosphatase  Dihydroneopterin, EC 3.1.3.1
   2-Amino-4-hydroxy-6-(erythro-1,2,3-trihydroxypropyl)dihydropteridine triphosphate + 3 H2O → Dihydroneopterin + 2 H+ + 3 Phosphate  (cytosol)
   Genes: EIY97931_1 or EIY99220_1

2. Formimidoyltransferase cyclodeaminase reversible, EC 4.3.1.4
   2 H+ + 5forthf c → 5,10-Methenyltetrahydrofolate + Ammonium  (cytosol)

3. Methenyltetrahydrofolate cyclohydrolase, EC 3.5.4.9
   H2O + 5,10-Methenyltetrahydrofolate ⇌ 10-Formyltetrahydrofolate + H+  (cytosol)
   Genes: EIY89425_1 or EIY91031_1 or EIY96416_1

4. Methylenetetrahydrofolate dehydrogenase (NADP), EC 1.5.1.5
   5,10-Methylenetetrahydrofolate + Nicotinamide adenine dinucleotide phosphate ⇌ 5,10-Methenyltetrahydrofolate + Nicotinamide adenine dinucleotide phosphate - reduced  (cytosol)
   Genes: EIY91031_1

5. Tetrahydrofolate aminomethyltransferase, EC 2.1.2.10
   H2O + 5,10-Methenyltetrahydrofolate → 5-Formyltetrahydrofolate + H+  (cytosol)
   Genes: EIY96418_1

6. 5 formethyltetrahydrofolate cyclo ligase, EC 6.3.3.2
   5-Formyltetrahydrofolate + ATP → ADP + 5,10-Methenyltetrahydrofolate + Phosphate  (cytosol)
   Genes: EIY99669_1

7. 5-Formyltetrahydrofolate, EC 2.1.2.5
   5-Formyltetrahydrofolate + L-Glutamate + H+ → 5,6,7,8-Tetrahydrofolate + N-Formyl-L-glutamate  (cytosol)
   Genes: EIY89423_1

8. Formate-tetrahydrofolate ligase, EC 6.3.4.3
   ATP + Formate + 5,6,7,8-Tetrahydrofolate → 10-Formyltetrahydrofolate + ADP + Phosphate  (cytosol)
   Genes: EIY91031_1 or EIY96416_1

9. Formimidoyltransferase cyclodeaminase, EC 4.3.1.4
   L-Glutamate + 5forthf c ⇌ H+ + 5,6,7,8-Tetrahydrofolate + N-Formimidoyl-L-glutamate  (cytosol)
   Genes: EIY89423_1

10. Glycine Cleavage System, EC 2.1.2.10
   Glycine + Nicotinamide adenine dinucleotide + 5,6,7,8-Tetrahydrofolate → CO2 + 5,10-Methylenetetrahydrofolate + Nicotinamide adenine dinucleotide - reduced + Ammonium  (cytosol)
   Genes: EIY89623_1

11. Methylenetetrahydrofolate dehydrogenase  NAD, EC 1.5.1.15
   5,10-Methylenetetrahydrofolate + Nicotinamide adenine dinucleotide → 5,10-Methenyltetrahydrofolate + Nicotinamide adenine dinucleotide - reduced  (cytosol)
   Genes: EIY97728_1

12. 5 10 methylenetetrahydrofolatereductase  NADPH, EC 1.5.1.20
   2 H+ + 5,10-Methylenetetrahydrofolate + Nicotinamide adenine dinucleotide phosphate - reduced → 5-Methyltetrahydrofolate + Nicotinamide adenine dinucleotide phosphate  (cytosol)
   Genes: EIY88751_1 or EIY94035_1

13. Glycolaldehyde dehydrogenase, EC 1.2.1.21
   Glycolaldehyde + H2O + Nicotinamide adenine dinucleotide → Glycolate + 2 H+ + Nicotinamide adenine dinucleotide - reduced  (cytosol)

14. Dihydrofolate reductase
   7,8-Dihydrofolate + Nicotinamide adenine dinucleotide phosphate ⇌ Nicotinamide adenine dinucleotide phosphate - reduced + Folate  (cytosol)
   Genes: EIY94199_1

15. Folate reductase, EC 1.5.1.3
   Nicotinamide adenine dinucleotide phosphate - reduced + Folate → 7,8-Dihydrofolate + Nicotinamide adenine dinucleotide phosphate  (cytosol)

Genes: EIY97931_1, EIY99220_1, EIY94199_1, EIY99669_1, EIY91031_1, EIY96416_1, EIY89423_1, EIY89623_1, EIY89425_1, EIY97728_1, EIY88751_1, EIY94035_1, EIY96418_1